One subsystem of AGORA2 Escherichia coli TA124, a genome-scale metabolic model of Escherichia coli TA124, version 2.01: 1145 reactions (part 5 of 6).

reaction | equation | compartment | EC | gene rule | PMID
manganese transport in via proton symport, periplasmatic | H+ [periplasm] + Mn2+ [periplasm] => H+ [cytosol] + Mn2+ [cytosol] | several | - | - | -
D-Mannitol diffusion extracellular to periplasm | D-Mannitol [extracellular space] <=> D-Mannitol [periplasm] | several | - | - | -
mannitol transport via PEP:Pyr PTS, periplasmatic | D-Mannitol [periplasm] + Phosphoenolpyruvate [cytosol] => D-Mannitol 1-phosphate [cytosol] + Pyruvate [cytosol] | several | - | - | -
3-(n-Morpholino)Propanesulfonic Acid diffusion extracellular to periplasm | 3-(n-Morpholino)Propanesulfonic Acid [extracellular space] <=> 3-(n-Morpholino)Propanesulfonic Acid [periplasm] | several | - | - | -
MOPS transport via ABC system, periplasmatic | ATP [cytosol] + H2O [cytosol] + 3-(n-Morpholino)Propanesulfonic Acid [periplasm] => ADP [cytosol] + H+ [cytosol] + 3-(n-Morpholino)Propanesulfonic Acid [cytosol] + phosphate [cytosol] | several | - | - | -
Menaquinone 7 secretion, periplasmatic | Menaquinone 7 [cytosol] => Menaquinone 7 [periplasm] | several | - | - | -
Menaquinone 7 diffusion extracellular to periplasm | Menaquinone 7 [extracellular space] <=> Menaquinone 7 [periplasm] | several | - | - | -
Morphine 3-Glucuronide diffusion extracellular to periplasm | Morphine 3-Glucuronide [extracellular space] <=> Morphine 3-Glucuronide [periplasm] | several | - | - | -
Glucuronate transport in via proton symport Morphine 3-Glucuronide, periplasmatic | H+ [periplasm] + Morphine 3-Glucuronide [periplasm] => H+ [cytosol] + Morphine 3-Glucuronide [cytosol] | several | - | - | -
Morphine 6-Glucuronide diffusion extracellular to periplasm | Morphine 6-Glucuronide [extracellular space] <=> Morphine 6-Glucuronide [periplasm] | several | - | - | -
Glucuronate transport in via proton symport Morphine 6-Glucuronide, periplasmatic | H+ [periplasm] + Morphine 6-Glucuronide [periplasm] => H+ [cytosol] + Morphine 6-Glucuronide [cytosol] | several | - | - | -
beta-glucuronidase reaction product export Morphine, periplasmatic | Morphine [cytosol] => Morphine [periplasm] | several | - | - | -
Morphine diffusion extracellular to periplasm | Morphine [extracellular space] <=> Morphine [periplasm] | several | - | - | -
methanesulfonate diffusion extracellular to periplasm | methanesulfonate [extracellular space] <=> methanesulfonate [periplasm] | several | - | - | -
methanesulfonate transport via ABC system (periplasm), periplasmatic | ATP [cytosol] + H2O [cytosol] + methanesulfonate [periplasm] => ADP [cytosol] + H+ [cytosol] + methanesulfonate [cytosol] + phosphate [cytosol] | several | - | - | -
Transport of Thf, Extracellular , periplasmatic | 5-Methyltetrahydrofolate [cytosol] => 5-Methyltetrahydrofolate [periplasm] | several | - | - | -
Metronidazole Beta-D-Glucuronide diffusion extracellular to periplasm | Metronidazole Beta-D-Glucuronide [extracellular space] <=> Metronidazole Beta-D-Glucuronide [periplasm] | several | - | - | -
Glucuronate transport in via proton symport Metronidazole Beta-D-Glucuronide, periplasmatic | H+ [periplasm] + Metronidazole Beta-D-Glucuronide [periplasm] => H+ [cytosol] + Metronidazole Beta-D-Glucuronide [cytosol] | several | - | - | -
beta-glucuronidase reaction product export Metronidazole, periplasmatic | Metronidazole [cytosol] => Metronidazole [periplasm] | several | - | - | -
Metronidazole diffusion extracellular to periplasm | Metronidazole [extracellular space] <=> Metronidazole [periplasm] | several | - | - | -
Sodium diffusion extracellular to periplasm | Sodium [extracellular space] <=> Sodium [periplasm] | several | - | - | -
Nicotinic acid transport by proton symport reversible, periplasmatic | H+ [cytosol] + Nicotinate [cytosol] <=> H+ [periplasm] + Nicotinate [periplasm] | several | - | - | -
Nicotinate diffusion extracellular to periplasm | Nicotinate [extracellular space] <=> Nicotinate [periplasm] | several | - | - | -
Sodium Proton Antiporter (H:Na Is 1:1), periplasmatic | H+ [periplasm] + Sodium [cytosol] <=> H+ [cytosol] + Sodium [periplasm] | several | - | - | -
Nicotinamide transport by proton symport reversible, periplasmatic | H+ [cytosol] + Nicotinamide [cytosol] <=> H+ [periplasm] + Nicotinamide [periplasm] | several | - | - | -
Nicotinamide diffusion extracellular to periplasm | Nicotinamide [extracellular space] <=> Nicotinamide [periplasm] | several | - | - | -
Nitrosochloramphenicol diffusion extracellular to periplasm | Nitrosochloramphenicol [extracellular space] <=> Nitrosochloramphenicol [periplasm] | several | - | - | -
Transport of Ammonium ion, periplasmatic | Ammonium [periplasm] <=> Ammonium [cytosol] | several | - | - | -
Ammonium diffusion extracellular to periplasm | Ammonium [extracellular space] <=> Ammonium [periplasm] | several | - | - | -
NMN diffusion extracellular to periplasm | NMN [extracellular space] <=> NMN [periplasm] | several | - | - | -
NMN permease, periplasmatic | NMN [periplasm] => NMN [cytosol] | several | - | - | -
Nitrite diffusion extracellular to periplasm | Nitrite [extracellular space] <=> Nitrite [periplasm] | several | - | - | -
nitrite transport in via proton symport, irreversible, periplasmatic | H+ [periplasm] + Nitrite [periplasm] => H+ [cytosol] + Nitrite [cytosol] | several | - | - | -
nitrate transport in via nitrite antiport, periplasmatic | Nitrite [cytosol] + Nitrate [periplasm] => Nitrite [periplasm] + Nitrate [cytosol] | several | - | - | -
Nitrate diffusion extracellular to periplasm | Nitrate [extracellular space] <=> Nitrate [periplasm] | several | - | - | -
nitrate transport via ABC system, periplasmatic | ATP [cytosol] + H2O [cytosol] + Nitrate [periplasm] => ADP [cytosol] + H+ [cytosol] + Nitrate [cytosol] + phosphate [cytosol] | several | 3.6.3.26 | - | -
Nisoldipine (M5) Glucuronide diffusion extracellular to periplasm | Nisoldipine (M5) Glucuronide [extracellular space] <=> Nisoldipine (M5) Glucuronide [periplasm] | several | - | - | -
Glucuronate transport in via proton symport Nisoldipine (M5) Glucuronide, periplasmatic | H+ [periplasm] + Nisoldipine (M5) Glucuronide [periplasm] => H+ [cytosol] + Nisoldipine (M5) Glucuronide [cytosol] | several | - | - | -
beta-glucuronidase reaction product export Nisoldipine (M5), periplasmatic | Nisoldipine (M5) [cytosol] => Nisoldipine (M5) [periplasm] | several | - | - | -
Nisoldipine (M5) diffusion extracellular to periplasm | Nisoldipine (M5) [extracellular space] <=> Nisoldipine (M5) [periplasm] | several | - | - | -
Norverapamil Glucuronide diffusion extracellular to periplasm | Norverapamil Glucuronide [extracellular space] <=> Norverapamil Glucuronide [periplasm] | several | - | - | -
Glucuronate transport in via proton symport Norverapamil Glucuronide, periplasmatic | H+ [periplasm] + Norverapamil Glucuronide [periplasm] => H+ [cytosol] + Norverapamil Glucuronide [cytosol] | several | - | - | -
Norverapamil diffusion extracellular to periplasm | Norverapamil [extracellular space] <=> Norverapamil [periplasm] | several | - | - | -
Nitrazepam, Benzalin, Neozepam diffusion extracellular to periplasm | Nitrazepam, Benzalin, Neozepam [extracellular space] <=> Nitrazepam, Benzalin, Neozepam [periplasm] | several | - | - | -
N-Hydroxylated Phenacetin Glucuronide diffusion extracellular to periplasm | N-Hydroxylated Phenacetin Glucuronide [extracellular space] <=> N-Hydroxylated Phenacetin Glucuronide [periplasm] | several | - | - | -
Glucuronate transport in via proton symport N-Hydroxylated Phenacetin Glucuronide, periplasmatic | N-Hydroxylated Phenacetin Glucuronide [periplasm] + H+ [periplasm] => N-Hydroxylated Phenacetin Glucuronide [cytosol] + H+ [cytosol] | several | - | - | -
beta-glucuronidase reaction product export N-Hydroxylated Phenacetin, periplasmatic | N-Hydroxylated Phenacetin [cytosol] => N-Hydroxylated Phenacetin [periplasm] | several | - | - | -
N-Hydroxylated Phenacetin diffusion extracellular to periplasm | N-Hydroxylated Phenacetin [extracellular space] <=> N-Hydroxylated Phenacetin [periplasm] | several | - | - | -
O2 transport in via diffusion, periplasmatic | O2 [periplasm] => O2 [cytosol] | several | - | - | -
O2 diffusion extracellular to periplasm | O2 [extracellular space] <=> O2 [periplasm] | several | - | - | -
octadecanoate (n-C18:0) diffusion extracellular to periplasm | octadecanoate (n-C18:0) [extracellular space] <=> octadecanoate (n-C18:0) [periplasm] | several | - | - | -
Octadecanoate transport via proton symport, periplasmatic | H+ [periplasm] + octadecanoate (n-C18:0) [periplasm] => H+ [cytosol] + octadecanoate (n-C18:0) [cytosol] | several | - | - | -
O-Desmethylepigalantamine Glucuronide diffusion extracellular to periplasm | O-Desmethylepigalantamine Glucuronide [extracellular space] <=> O-Desmethylepigalantamine Glucuronide [periplasm] | several | - | - | -
Glucuronate transport in via proton symport O-Desmethylepigalantamine Glucuronide, periplasmatic | H+ [periplasm] + O-Desmethylepigalantamine Glucuronide [periplasm] => H+ [cytosol] + O-Desmethylepigalantamine Glucuronide [cytosol] | several | - | - | -
beta-glucuronidase reaction product export O-Desmethylepigalantamine, periplasmatic | O-Desmethylepigalantamine [cytosol] => O-Desmethylepigalantamine [periplasm] | several | - | - | -
O-Desmethylepigalantamine diffusion extracellular to periplasm | O-Desmethylepigalantamine [extracellular space] <=> O-Desmethylepigalantamine [periplasm] | several | - | - | -
O-Desmethylgalantamine Glucuronide diffusion extracellular to periplasm | O-Desmethylgalantamine Glucuronide [extracellular space] <=> O-Desmethylgalantamine Glucuronide [periplasm] | several | - | - | -
Glucuronate transport in via proton symport O-Desmethylgalantamine Glucuronide, periplasmatic | H+ [periplasm] + O-Desmethylgalantamine Glucuronide [periplasm] => H+ [cytosol] + O-Desmethylgalantamine Glucuronide [cytosol] | several | - | - | -
beta-glucuronidase reaction product export O-Desmethylgalantamine, periplasmatic | O-Desmethylgalantamine [cytosol] => O-Desmethylgalantamine [periplasm] | several | - | - | -
O-Desmethylgalantamine diffusion extracellular to periplasm | O-Desmethylgalantamine [extracellular space] <=> O-Desmethylgalantamine [periplasm] | several | - | - | -
Etravarine Monohydroxylated Glucuronide (M7) diffusion extracellular to periplasm | Etravarine Monohydroxylated Glucuronide (M7) [extracellular space] <=> Etravarine Monohydroxylated Glucuronide (M7) [periplasm] | several | - | - | -
Glucuronate transport in via proton symport Etravarine Monohydroxylated Glucuronide (M7), periplasmatic | H+ [periplasm] + Etravarine Monohydroxylated Glucuronide (M7) [periplasm] => H+ [cytosol] + Etravarine Monohydroxylated Glucuronide (M7) [cytosol] | several | - | - | -
beta-glucuronidase reaction product export Etravarine Monohydroxylated (M1  M2  M3), periplasmatic | Etravarine Monohydroxylated (M1, M2, M3) [cytosol] => Etravarine Monohydroxylated (M1, M2, M3) [periplasm] | several | - | - | -
Etravarine Monohydroxylated (M1, M2, M3) diffusion extracellular to periplasm | Etravarine Monohydroxylated (M1, M2, M3) [extracellular space] <=> Etravarine Monohydroxylated (M1, M2, M3) [periplasm] | several | - | - | -
Phenobarbital O-Glucuronide diffusion extracellular to periplasm | Phenobarbital O-Glucuronide [extracellular space] <=> Phenobarbital O-Glucuronide [periplasm] | several | - | - | -
Glucuronate transport in via proton symport Phenobarbital O-Glucuronide, periplasmatic | H+ [periplasm] + Phenobarbital O-Glucuronide [periplasm] => H+ [cytosol] + Phenobarbital O-Glucuronide [cytosol] | several | - | - | -
beta-glucuronidase reaction product export P-Hydroxyphenobarbital, periplasmatic | P-Hydroxyphenobarbital [cytosol] => P-Hydroxyphenobarbital [periplasm] | several | - | - | -
P-Hydroxyphenobarbital diffusion extracellular to periplasm | P-Hydroxyphenobarbital [extracellular space] <=> P-Hydroxyphenobarbital [periplasm] | several | - | - | -
phenylacetate diffusion extracellular to periplasm | phenylacetate [extracellular space] <=> phenylacetate [periplasm] | several | - | - | -
phenylacetate transport in via proton symporter, periplasmatic | H+ [periplasm] + phenylacetate [periplasm] <=> H+ [cytosol] + phenylacetate [cytosol] | several | - | - | -
Lead diffusion extracellular to periplasm | Lead [extracellular space] <=> Lead [periplasm] | several | - | - | -
Lead (Pb+2) ABC transporter, periplasmatic | ATP [cytosol] + H2O [cytosol] + Lead [cytosol] => ADP [cytosol] + H+ [cytosol] + Lead [periplasm] + phosphate [cytosol] | several | - | - | -
p-Cresol diffusion extracellular to periplasm | p-Cresol [extracellular space] <=> p-Cresol [periplasm] | several | - | - | -
p-cresol transport via proton symport, periplasmatic | H+ [periplasm] + p-Cresol [periplasm] <=> H+ [cytosol] + p-Cresol [cytosol] | several | - | - | -
Protoheme diffusion extracellular to periplasm | Protoheme [extracellular space] <=> Protoheme [periplasm] | several | - | - | -
Heme transport via ABC system, periplasmatic | ATP [cytosol] + H2O [cytosol] + Protoheme [periplasm] => ADP [cytosol] + H+ [cytosol] + Protoheme [cytosol] + phosphate [cytosol] | several | - | - | -
L-phenylalanine diffusion extracellular to periplasm | L-phenylalanine [extracellular space] <=> L-phenylalanine [periplasm] | several | - | - | -
L-phenylalanine transport via proton symport, periplasmatic | H+ [periplasm] + L-phenylalanine [periplasm] => H+ [cytosol] + L-phenylalanine [cytosol] | several | - | - | -
Transport of L-Phenylalanine  via Diffusion, periplasmatic | L-phenylalanine [periplasm] <=> L-phenylalanine [cytosol] | several | - | - | -
3-(3-Hydroxyphenyl)Propionate Glucuronide diffusion extracellular to periplasm | 3-(3-Hydroxyphenyl)Propionate Glucuronide [extracellular space] <=> 3-(3-Hydroxyphenyl)Propionate Glucuronide [periplasm] | several | - | - | -
Glucuronate transport in via proton symport 3-(3-Hydroxyphenyl)Propionate Glucuronide, periplasmatic | H+ [periplasm] + 3-(3-Hydroxyphenyl)Propionate Glucuronide [periplasm] => H+ [cytosol] + 3-(3-Hydroxyphenyl)Propionate Glucuronide [cytosol] | several | - | - | -
beta-glucuronidase reaction product export 3-(3-hydroxyphenyl)propionate, periplasmatic | p-hydroxyphenylpropionic acid [cytosol] => p-hydroxyphenylpropionic acid [periplasm] | several | - | - | -
p-hydroxyphenylpropionic acid diffusion extracellular to periplasm | p-hydroxyphenylpropionic acid [extracellular space] <=> p-hydroxyphenylpropionic acid [periplasm] | several | - | - | -
Phenacetin Glucuronide diffusion extracellular to periplasm | Phenacetin Glucuronide [extracellular space] <=> Phenacetin Glucuronide [periplasm] | several | - | - | -
Glucuronate transport in via proton symport Phenacetin Glucuronide, periplasmatic | H+ [periplasm] + Phenacetin Glucuronide [periplasm] => H+ [cytosol] + Phenacetin Glucuronide [cytosol] | several | - | - | -
Pimelate diffusion extracellular to periplasm | Pimelate [extracellular space] <=> Pimelate [periplasm] | several | - | - | -
pimelate transport via diffusion, reversible, periplasmatic | Pimelate [periplasm] <=> Pimelate [cytosol] | several | - | - | -
phosphate transport via ABC system, periplasmatic | ATP [cytosol] + H2O [cytosol] + phosphate [periplasm] => ADP [cytosol] + H+ [cytosol] + 2 phosphate [cytosol] | several | - | - | -
PIt6b irreversible, periplasmatic | H+ [periplasm] + phosphate [periplasm] => H+ [cytosol] + phosphate [cytosol] | several | - | - | -
PIt7ir, periplasmatic | 3 Sodium [periplasm] + phosphate [periplasm] => 3 Sodium [cytosol] + phosphate [cytosol] | several | - | - | -
hydrogenphosphate diffusion extracellular to periplasm | phosphate [extracellular space] <=> phosphate [periplasm] | several | - | - | -
(R)-Pantothenate diffusion extracellular to periplasm | (R)-Pantothenate [extracellular space] <=> (R)-Pantothenate [periplasm] | several | - | - | -
Pantothenate sodium symporter, periplasmatic | Sodium [periplasm] + (R)-Pantothenate [periplasm] => Sodium [cytosol] + (R)-Pantothenate [cytosol] | several | - | - | -
Propionate transport via proton symport reversible, periplasmatic | H+ [cytosol] + Propionate [cytosol] <=> H+ [periplasm] + Propionate [periplasm] | several | - | - | -
propionate diffusion extracellular to periplasm | Propionate [extracellular space] <=> Propionate [periplasm] | several | - | - | -
Diphosphate export via proton symport, periplasmatic | H+ [cytosol] + Diphosphate [cytosol] => H+ [periplasm] + Diphosphate [periplasm] | several | - | - | -
Diphosphate diffusion extracellular to periplasm | Diphosphate [extracellular space] <=> Diphosphate [periplasm] | several | - | - | -
Phenylpropanoate diffusion extracellular to periplasm | Phenylpropanoate [extracellular space] <=> Phenylpropanoate [periplasm] | several | - | - | -
3-phenylpropionate transport via proton symport, reversible, periplasmatic | H+ [periplasm] + Phenylpropanoate [periplasm] <=> H+ [cytosol] + Phenylpropanoate [cytosol] | several | - | - | -
Probenecid Acyl Beta-D-Glucuronide diffusion extracellular to periplasm | Probenecid Acyl Beta-D-Glucuronide [extracellular space] <=> Probenecid Acyl Beta-D-Glucuronide [periplasm] | several | - | - | -
Glucuronate transport in via proton symport Probenecid Acyl Beta-D-Glucuronide, periplasmatic | H+ [periplasm] + Probenecid Acyl Beta-D-Glucuronide [periplasm] => H+ [cytosol] + Probenecid Acyl Beta-D-Glucuronide [cytosol] | several | - | - | -
beta-glucuronidase reaction product export Probenecid, periplasmatic | Probenecid [cytosol] => Probenecid [periplasm] | several | - | - | -
Probenecid diffusion extracellular to periplasm | Probenecid [extracellular space] <=> Probenecid [periplasm] | several | - | - | -
Prontosil Glucuronide diffusion extracellular to periplasm | Prontosil Glucuronide [extracellular space] <=> Prontosil Glucuronide [periplasm] | several | - | - | -
Glucuronate transport in via proton symport Prontosil Glucuronide, periplasmatic | H+ [periplasm] + Prontosil Glucuronide [periplasm] => H+ [cytosol] + Prontosil Glucuronide [cytosol] | several | - | - | -
beta-glucuronidase reaction product export Prontosil, periplasmatic | Prontosil [cytosol] => Prontosil [periplasm] | several | - | - | -
Prontosil diffusion extracellular to periplasm | Prontosil [extracellular space] <=> Prontosil [periplasm] | several | - | - | -
Propranolol Glucuronide diffusion extracellular to periplasm | Propranolol Glucuronide [extracellular space] <=> Propranolol Glucuronide [periplasm] | several | - | - | -
Glucuronate transport in via proton symport Propranolol Glucuronide, periplasmatic | H+ [periplasm] + Propranolol Glucuronide [periplasm] => H+ [cytosol] + Propranolol Glucuronide [cytosol] | several | - | - | -
beta-glucuronidase reaction product export Propranolol, periplasmatic | Propranolol [cytosol] => Propranolol [periplasm] | several | - | - | -
Propranolol diffusion extracellular to periplasm | Propranolol [extracellular space] <=> Propranolol [periplasm] | several | - | - | -
L-proline diffusion extracellular to periplasm | L-proline [extracellular space] <=> L-proline [periplasm] | several | - | - | -
Transport of Proline via Pat4, periplasmatic | L-proline [periplasm] <=> L-proline [cytosol] | several | - | - | -
L-proline transport via ABC system, periplasmatic | ATP [cytosol] + H2O [cytosol] + L-proline [periplasm] => ADP [cytosol] + H+ [cytosol] + phosphate [cytosol] + L-proline [cytosol] | several | - | - | -
L proline transport in via proton symport, periplasmatic | H+ [periplasm] + L-proline [periplasm] => H+ [cytosol] + L-proline [cytosol] | several | - | - | -
Na+/Proline-L Symporter, periplasmatic | Sodium [periplasm] + L-proline [periplasm] => Sodium [cytosol] + L-proline [cytosol] | several | - | - | -
Paroxetine Mii Glucuronide diffusion extracellular to periplasm | Paroxetine Mii Glucuronide [extracellular space] <=> Paroxetine Mii Glucuronide [periplasm] | several | - | - | -
Glucuronate transport in via proton symport Paroxetine Mii Glucuronide, periplasmatic | H+ [periplasm] + Paroxetine Mii Glucuronide [periplasm] => H+ [cytosol] + Paroxetine Mii Glucuronide [cytosol] | several | - | - | -
beta-glucuronidase reaction product export Paroxetine Mii, periplasmatic | Paroxetine Mii [cytosol] => Paroxetine Mii [periplasm] | several | - | - | -
Paroxetine Mii diffusion extracellular to periplasm | Paroxetine Mii [extracellular space] <=> Paroxetine Mii [periplasm] | several | - | - | -
Paroxetine Mi Glucuronide diffusion extracellular to periplasm | Paroxetine Mi Glucuronide [extracellular space] <=> Paroxetine Mi Glucuronide [periplasm] | several | - | - | -
Glucuronate transport in via proton symport Paroxetine Mi Glucuronide, periplasmatic | H+ [periplasm] + Paroxetine Mi Glucuronide [periplasm] => H+ [cytosol] + Paroxetine Mi Glucuronide [cytosol] | several | - | - | -
beta-glucuronidase reaction product export Paroxetine Mi, periplasmatic | Paroxetine Mi [cytosol] => Paroxetine Mi [periplasm] | several | - | - | -
Paroxetine Mi diffusion extracellular to periplasm | Paroxetine Mi [extracellular space] <=> Paroxetine Mi [periplasm] | several | - | - | -
pitavastatin-glucuronide diffusion extracellular to periplasm | pitavastatin-glucuronide [extracellular space] <=> pitavastatin-glucuronide [periplasm] | several | - | - | -
Glucuronate transport in via proton symport pitavastatin-glucuronide, periplasmatic | H+ [periplasm] + pitavastatin-glucuronide [periplasm] => H+ [cytosol] + pitavastatin-glucuronide [cytosol] | several | - | - | -
beta-glucuronidase reaction product export pitavastatin, periplasmatic | pitavastatin [cytosol] => pitavastatin [periplasm] | several | - | - | -
pitavastatin diffusion extracellular to periplasm | pitavastatin [extracellular space] <=> pitavastatin [periplasm] | several | - | - | -
pravastatin glucuronide diffusion extracellular to periplasm | pravastatin glucuronide [extracellular space] <=> pravastatin glucuronide [periplasm] | several | - | - | -
Glucuronate transport in via proton symport pravastatin glucuronide, periplasmatic | H+ [periplasm] + pravastatin glucuronide [periplasm] => H+ [cytosol] + pravastatin glucuronide [cytosol] | several | - | - | -
beta-glucuronidase reaction product export pravastatin, periplasmatic | pravastatin [cytosol] => pravastatin [periplasm] | several | - | - | -
pravastatin diffusion extracellular to periplasm | pravastatin [extracellular space] <=> pravastatin [periplasm] | several | - | - | -
Pyridoxamine diffusion extracellular to periplasm | Pyridoxamine [extracellular space] <=> Pyridoxamine [periplasm] | several | - | - | -
Pyridoxamine transport via ECF transporter, periplasmatic | ATP [cytosol] + H2O [cytosol] + Pyridoxamine [periplasm] => ADP [cytosol] + H+ [cytosol] + phosphate [cytosol] + Pyridoxamine [cytosol] | several | - | - | -
Pyridoxine diffusion extracellular to periplasm | Pyridoxine [extracellular space] <=> Pyridoxine [periplasm] | several | - | - | -
Pyridoxine transport via ECF transporter, periplasmatic | ATP [cytosol] + H2O [cytosol] + Pyridoxine [periplasm] => ADP [cytosol] + H+ [cytosol] + phosphate [cytosol] + Pyridoxine [cytosol] | several | - | - | -
Pyridoxal diffusion extracellular to periplasm | Pyridoxal [extracellular space] <=> Pyridoxal [periplasm] | several | - | - | -
Pyridoxal transport via ECF transporter, periplasmatic | ATP [cytosol] + H2O [cytosol] + Pyridoxal [periplasm] => ADP [cytosol] + H+ [cytosol] + phosphate [cytosol] + Pyridoxal [cytosol] | several | - | - | -
Ubiquinone-8 diffusion extracellular to periplasm | Ubiquinone-8 [extracellular space] <=> Ubiquinone-8 [periplasm] | several | - | - | -
Lactam N-Glucuronide Of R406 diffusion extracellular to periplasm | Lactam N-Glucuronide Of R406 [extracellular space] <=> Lactam N-Glucuronide Of R406 [periplasm] | several | - | - | -
Glucuronate transport in via proton symport Lactam N-Glucuronide Of R406, periplasmatic | H+ [periplasm] + Lactam N-Glucuronide Of R406 [periplasm] => H+ [cytosol] + Lactam N-Glucuronide Of R406 [cytosol] | several | - | - | -
beta-glucuronidase reaction product export R406, periplasmatic | R406 [cytosol] => R406 [periplasm] | several | - | - | -
R406 diffusion extracellular to periplasm | R406 [extracellular space] <=> R406 [periplasm] | several | - | - | -
Glucuronide R529 diffusion extracellular to periplasm | Glucuronide R529 [extracellular space] <=> Glucuronide R529 [periplasm] | several | - | - | -
Glucuronate transport in via proton symport Glucuronide R529, periplasmatic | H+ [periplasm] + Glucuronide R529 [periplasm] => H+ [cytosol] + Glucuronide R529 [cytosol] | several | - | - | -
beta-glucuronidase reaction product export R529, periplasmatic | R529 [cytosol] => R529 [periplasm] | several | - | - | -
R529 diffusion extracellular to periplasm | R529 [extracellular space] <=> R529 [periplasm] | several | - | - | -
R788 (Fostamatinib) diffusion extracellular to periplasm | R788 (Fostamatinib) [extracellular space] <=> R788 (Fostamatinib) [periplasm] | several | - | - | -
regorafenib-N-?î?Ö-glucuronide diffusion extracellular to periplasm | regorafenib-N-ß-glucuronide [extracellular space] <=> regorafenib-N-ß-glucuronide [periplasm] | several | - | - | -
Glucuronate transport in via proton symport regorafenib-glucuronide, periplasmatic | H+ [periplasm] + regorafenib-N-ß-glucuronide [periplasm] => H+ [cytosol] + regorafenib-N-ß-glucuronide [cytosol] | several | - | - | -
beta-glucuronidase reaction product export regorafenib, periplasmatic | Regorafenib [cytosol] => Regorafenib [periplasm] | several | - | - | -
Regorafenib diffusion extracellular to periplasm | Regorafenib [extracellular space] <=> Regorafenib [periplasm] | several | - | - | -
Repaglinide Acyl-Beta-D-Glucuronide diffusion extracellular to periplasm | Repaglinide Acyl-Beta-D-Glucuronide [extracellular space] <=> Repaglinide Acyl-Beta-D-Glucuronide [periplasm] | several | - | - | -
Glucuronate transport in via proton symport Repaglinide Acyl-Beta-D-Glucuronide, periplasmatic | H+ [periplasm] + Repaglinide Acyl-Beta-D-Glucuronide [periplasm] => H+ [cytosol] + Repaglinide Acyl-Beta-D-Glucuronide [cytosol] | several | - | - | -
beta-glucuronidase reaction product export Repaglinide, periplasmatic | Repaglinide [cytosol] => Repaglinide [periplasm] | several | - | - | -
Repaglinide diffusion extracellular to periplasm | Repaglinide [extracellular space] <=> Repaglinide [periplasm] | several | - | - | -
Riboflavin diffusion extracellular to periplasm | Riboflavin [extracellular space] <=> Riboflavin [periplasm] | several | - | - | -
riboflavin transport in via proton symport reversible, periplasmatic | H+ [periplasm] + Riboflavin [periplasm] <=> H+ [cytosol] + Riboflavin [cytosol] | several | - | - | -
D-ribose diffusion extracellular to periplasm | D-ribose [extracellular space] <=> D-ribose [periplasm] | several | - | - | -
D-ribose transport via ABC system, periplasmatic | ATP [cytosol] + H2O [cytosol] + D-ribose [periplasm] => ADP [cytosol] + H+ [cytosol] + phosphate [cytosol] + D-ribose [cytosol] | several | 3.6.3.17 | - | -
D-ribose transport out via ABC system, periplasmatic | ATP [cytosol] + H2O [cytosol] + D-ribose [cytosol] => ADP [cytosol] + H+ [cytosol] + phosphate [cytosol] + D-ribose [periplasm] | several | - | - | -
L-Rhamnose diffusion extracellular to periplasm | L-Rhamnose [extracellular space] <=> L-Rhamnose [periplasm] | several | - | - | -
L-rhamnose transport via proton symport, periplasmatic | H+ [periplasm] + L-Rhamnose [periplasm] <=> H+ [cytosol] + L-Rhamnose [cytosol] | several | - | - | -
SKF 104557 Carbamyl Glucuronide diffusion extracellular to periplasm | SKF 104557 Carbamyl Glucuronide [extracellular space] <=> SKF 104557 Carbamyl Glucuronide [periplasm] | several | - | - | -
Glucuronate transport in via proton symport SKF 104557 Carbamyl Glucuronide, periplasmatic | H+ [periplasm] + SKF 104557 Carbamyl Glucuronide [periplasm] => H+ [cytosol] + SKF 104557 Carbamyl Glucuronide [cytosol] | several | - | - | -
beta-glucuronidase reaction product export SKF 104557  (N-Despropyl Ropinirole), periplasmatic | SKF 104557 (N-Despropyl Ropinirole) [cytosol] => SKF 104557 (N-Despropyl Ropinirole) [periplasm] | several | - | - | -
SKF 104557  (N-Despropyl Ropinirole) diffusion extracellular to periplasm | SKF 104557 (N-Despropyl Ropinirole) [extracellular space] <=> SKF 104557 (N-Despropyl Ropinirole) [periplasm] | several | - | - | -
SKF 96990 Glucuronide diffusion extracellular to periplasm | SKF 96990 Glucuronide [extracellular space] <=> SKF 96990 Glucuronide [periplasm] | several | - | - | -
Glucuronate transport in via proton symport SKF 96990 Glucuronide, periplasmatic | H+ [periplasm] + SKF 96990 Glucuronide [periplasm] => H+ [cytosol] + SKF 96990 Glucuronide [cytosol] | several | - | - | -
beta-glucuronidase reaction product export SKF 96990, periplasmatic | SKF 96990 [cytosol] => SKF 96990 [periplasm] | several | - | - | -
SKF 96990 diffusion extracellular to periplasm | SKF 96990 [extracellular space] <=> SKF 96990 [periplasm] | several | - | - | -
SKF 89124 Glucuronide diffusion extracellular to periplasm | SKF 89124 Glucuronide [extracellular space] <=> SKF 89124 Glucuronide [periplasm] | several | - | - | -
Glucuronate transport in via proton symport SKF 89124 Glucuronide, periplasmatic | H+ [periplasm] + SKF 89124 Glucuronide [periplasm] => H+ [cytosol] + SKF 89124 Glucuronide [cytosol] | several | - | - | -
beta-glucuronidase reaction product export Hydroxy Ropinirole, periplasmatic | Hydroxy Ropinirole [cytosol] => Hydroxy Ropinirole [periplasm] | several | - | - | -
Hydroxy Ropinirole diffusion extracellular to periplasm | Hydroxy Ropinirole [extracellular space] <=> Hydroxy Ropinirole [periplasm] | several | - | - | -
rosuvastatin-glucuronide diffusion extracellular to periplasm | rosuvastatin-glucuronide [extracellular space] <=> rosuvastatin-glucuronide [periplasm] | several | - | - | -
Glucuronate transport in via proton symport rosuvastatin-glucuronide, periplasmatic | H+ [periplasm] + rosuvastatin-glucuronide [periplasm] => H+ [cytosol] + rosuvastatin-glucuronide [cytosol] | several | - | - | -
beta-glucuronidase reaction product export rosuvastatin, periplasmatic | rosuvastatin [cytosol] => rosuvastatin [periplasm] | several | - | - | -
rosuvastatin diffusion extracellular to periplasm | rosuvastatin [extracellular space] <=> rosuvastatin [periplasm] | several | - | - | -
R-6-Hydroxywarfarin Glucuronate diffusion extracellular to periplasm | R-6-Hydroxywarfarin Glucuronate [extracellular space] <=> R-6-Hydroxywarfarin Glucuronate [periplasm] | several | - | - | -
Glucuronate transport in via proton symport R-6-Hydroxywarfarin Glucuronate, periplasmatic | R-6-Hydroxywarfarin Glucuronate [periplasm] + H+ [periplasm] => R-6-Hydroxywarfarin Glucuronate [cytosol] + H+ [cytosol] | several | - | - | -
beta-glucuronidase reaction product export R-6-Hydroxywarfarin, periplasmatic | R-6-Hydroxywarfarin [cytosol] => R-6-Hydroxywarfarin [periplasm] | several | - | - | -
R-6-Hydroxywarfarin diffusion extracellular to periplasm | R-6-Hydroxywarfarin [extracellular space] <=> R-6-Hydroxywarfarin [periplasm] | several | - | - | -
R-7-Hydroxy Warfarin Glucuronate diffusion extracellular to periplasm | R-7-Hydroxy Warfarin Glucuronate [extracellular space] <=> R-7-Hydroxy Warfarin Glucuronate [periplasm] | several | - | - | -
Glucuronate transport in via proton symport R-7-Hydroxy Warfarin Glucuronate, periplasmatic | R-7-Hydroxy Warfarin Glucuronate [periplasm] + H+ [periplasm] => R-7-Hydroxy Warfarin Glucuronate [cytosol] + H+ [cytosol] | several | - | - | -
beta-glucuronidase reaction product export R-7-Hydroxywarfarin, periplasmatic | R-7-Hydroxywarfarin [cytosol] => R-7-Hydroxywarfarin [periplasm] | several | - | - | -
R-7-Hydroxywarfarin diffusion extracellular to periplasm | R-7-Hydroxywarfarin [extracellular space] <=> R-7-Hydroxywarfarin [periplasm] | several | - | - | -
R-8-Hydroxywarfarin Glucuronate diffusion extracellular to periplasm | R-8-Hydroxywarfarin Glucuronate [extracellular space] <=> R-8-Hydroxywarfarin Glucuronate [periplasm] | several | - | - | -
Glucuronate transport in via proton symport R-8-Hydroxywarfarin Glucuronate, periplasmatic | R-8-Hydroxywarfarin Glucuronate [periplasm] + H+ [periplasm] => R-8-Hydroxywarfarin Glucuronate [cytosol] + H+ [cytosol] | several | - | - | -
beta-glucuronidase reaction product export R-8-Hydroxywarfarin, periplasmatic | R-8-Hydroxywarfarin [cytosol] => R-8-Hydroxywarfarin [periplasm] | several | - | - | -
R-8-Hydroxywarfarin diffusion extracellular to periplasm | R-8-Hydroxywarfarin [extracellular space] <=> R-8-Hydroxywarfarin [periplasm] | several | - | - | -
Salicin diffusion extracellular to periplasm | Salicin [extracellular space] <=> Salicin [periplasm] | several | - | - | -
salicin transport via PEP:Pyr PTS, periplasmatic | Phosphoenolpyruvate [cytosol] + Salicin [periplasm] => Pyruvate [cytosol] + Salicin 6-phosphate [cytosol] | several | - | - | -
D-glucitol diffusion extracellular to periplasm | D-glucitol [extracellular space] <=> D-glucitol [periplasm] | several | - | - | -
D sorbitol transport via PEPPyr PTS, periplasmatic | Phosphoenolpyruvate [cytosol] + D-glucitol [periplasm] => Pyruvate [cytosol] + D-Sorbitol 6-phosphate [cytosol] | several | - | - | -
beta-glucuronidase reaction product export Sb-611855 (Intermediate Of M3), periplasmatic | Sb-611855 (Intermediate Of M3) [cytosol] => Sb-611855 (Intermediate Of M3) [periplasm] | several | - | - | -
Sb-611855 (Intermediate Of M3) diffusion extracellular to periplasm | Sb-611855 (Intermediate Of M3) [extracellular space] <=> Sb-611855 (Intermediate Of M3) [periplasm] | several | - | - | -
beta-glucuronidase reaction product export Sb_Y (Intermediate Of M4), periplasmatic | Sb_Y (Intermediate Of M4) [cytosol] => Sb_Y (Intermediate Of M4) [periplasm] | several | - | - | -
Sb_Y (Intermediate Of M4) diffusion extracellular to periplasm | Sb_Y (Intermediate Of M4) [extracellular space] <=> Sb_Y (Intermediate Of M4) [periplasm] | several | - | - | -
SCH 488128 diffusion extracellular to periplasm | SCH 488128 [extracellular space] <=> SCH 488128 [periplasm] | several | - | - | -

Subsystem: Transport, periplasmatic